One subsystem of iECB_1328 (pascalaldo/bigg_models_data), a genome-scale metabolic model of an organism or community that the file does not name: 8 reactions and 10 genes.
The model file names no subsystems; reactions are grouped by the subsystem or pathway that their identifiers have in BiGG, VMH, KEGG or MetaCyc, so a group may be only a fragment of its pathway.

1. OPET decarboxylase
   5-Carboxy-2-oxohept-3-enedioate -> 2-Hydroxyhepta-2-4-dienedioate + CO2  (cytosol)
   Genes: ECB_04230

2. 3 Nitrotyramine oxygen oxidoreductase deaminating flavin containing periplasm
   3 Nitrotyramine + H2O + O2 -> 4 Hydroxy 3 Nitro Phenylacetaldehyde + Hydrogen peroxide + Ammonium  (periplasm)
   Genes: ECB_01358

3. aldehyde dehydrogenase 4 hydroxyphenylacetaldehyde NAD, EC 1.2.1.53
   4 Hydroxyphenylacetaldehyde + H2O + NAD+ -> 4-Hydroxyphenylacetate + 2 H+ + NADH  (cytosol)
   Genes: ECB_01357

4. aldehyde dehydrogenase 3 4 dihydroxyphenylacetaldehyde NAD, EC 1.2.1.29, 1.2.1.3, 1.2.1.5
   3 4 Dihydroxyphenylacetaldehyde + H2O + NAD+ -> 3-4-Dihydroxyphenylacetate + 2 H+ + NADH  (cytosol)
   Genes: ECB_01357

5. aldehyde dehydrogenase 4 hydroxy 3 nitrophenylacetaldehyde NAD
   4 Hydroxy 3 Nitro Phenylacetaldehyde + H2O + NAD+ -> 4 Hydroxy 3 Nitro Phenylacetic acid + 2 H+ + NADH  (cytosol)
   Genes: ECB_01357

6. HPA permease
   3 Hydroxyphenylacetic acid [periplasm] + H+ [periplasm] -> 3 Hydroxyphenylacetic acid [cytosol] + H+ [cytosol]
   Genes: ECB_04224

7. HPA monooxygenase, EC 1.14.13.3, 1.14.14.9
   3 Hydroxyphenylacetic acid + H+ + NADH + O2 -> 3-4-Dihydroxyphenylacetate + H2O + NAD+  (cytosol)
   Genes: ECB_04221 and ECB_04222

8. Phenylacetic acid transport via outer membrane porin
   Phenylacetic acid [extracellular space] <-> Phenylacetic acid [periplasm]
   Genes: ECB_00238 or ECB_00933 or ECB_01348 or ECB_02142

Genes: ECB_04230, ECB_01358, ECB_01357, ECB_04224, ECB_00238, ECB_00933, ECB_01348, ECB_02142, ECB_04221, ECB_04222

Subsystem: Aromatic Acid Breakdown